One subsystem of Lactobacillus nasuensis JCM 17158 (Tjmoutinho/Lactobacillus), a genome-scale metabolic model of Lacticaseibacillus nasuensis JCM 17158: 3 reactions and 2 genes.
The model file names no subsystems; reactions are grouped by the subsystem or pathway that their identifiers have in BiGG, VMH, KEGG or MetaCyc, so a group may be only a fragment of its pathway.

- L-Glutamate <=> D-Glutamate in the cytosol. glutamate racemase (EC 5.1.1.3), encoded by 1291734_._4_._peg_._404.
- ATP + D-Glutamate + UDP-N-acetylmuramoyl-L-alanine => ADP + Phosphate + H+ + UDP-N-acetylmuramoyl-L-alanyl-D-glutamate in the cytosol. UDP-N-acetylmuramoyl-L-alanine:D-glutamate ligase(ADP-forming) (EC 6.3.2.9), encoded by 1291734_._4_._peg_._1128.
- ATP + L-Alanine + UDP-MurNAc => ADP + Phosphate + H+ + UDP-N-acetylmuramoyl-L-alanine in the cytosol. UDP-N-acetylmuramate:L-alanine ligase (ADP-forming) (EC 6.3.2.8), no gene assigned.

Genes: 1291734_._4_._peg_._1128, 1291734_._4_._peg_._404

Subsystem: D-Glutamine and D-glutamate metabolism